A KEGG organism pathway
Organism: Pseudomonas asgharzadehiana (Prokaryotes > Bacteria > other Gammaproteobacteria > Pseudomonas) (part 3 of 3)
Genes are placed on KEGG's reference pathway by orthology. The organism may not use every step.

## Further reactions
* sn-Glycerol 3-phosphate <=> Glycerone phosphate. sn-Glycerol 3-phosphate + NADP+ <=> Glycerone phosphate + NADPH + H+ (R00844, EC 1.1.1.94). Catalysed by glycerol-3-phosphate dehydrogenase (NAD(P)+): KSS96_09550.
* sn-Glycerol 3-phosphate <=> Glycerone phosphate. sn-Glycerol 3-phosphate + FAD <=> Glycerone phosphate + FADH2 (R00848, EC 1.1.5.3). Catalysed by glycerol-3-phosphate dehydrogenase: glpD (KSS96_06365).
* sn-Glycerol 3-phosphate <=> 1-Acyl-sn-glycerol 3-phosphate. sn-Glycerol 3-phosphate + Acyl-CoA <=> 1-Acyl-sn-glycerol 3-phosphate + CoA (R00851, EC 2.3.1.15). Catalysed by glycerol-3-phosphate O-acyltransferase: plsB (KSS96_07080).
* sn-Glycerol 3-phosphate <=> 1-Acyl-sn-glycerol 3-phosphate. Acyl phosphate + sn-Glycerol 3-phosphate <=> 1-Acyl-sn-glycerol 3-phosphate + Orthophosphate (R12241, EC 2.3.1.275). Catalysed by acyl phosphate:glycerol-3-phosphate acyltransferase: plsY (KSS96_26135).
* D-Ribulose 5-phosphate <=> D-Xylulose 5-phosphate (R01529, EC 5.1.3.1). Catalysed by ribulose-phosphate 3-epimerase: rpe (KSS96_26010).
* 2-Polyprenyl-6-methoxyphenol <=> 2-Polyprenyl-6-methoxy-1,4-benzoquinone. 2-Polyprenyl-6-methoxyphenol + Oxygen <=> 2-Polyprenyl-6-methoxy-1,4-benzoquinone + H2O (R08773, EC 1.14.13.-). Catalysed by 2-octaprenyl-6-methoxyphenol hydroxylase: ubiH.
* 2-Polyprenyl-6-methoxy-1,4-benzoquinone <=> 2-Polyprenyl-3-methyl-6-methoxy-1,4-benzoquinone. 2-Polyprenyl-6-methoxy-1,4-benzoquinone + S-Adenosyl-L-methionine <=> 2-Polyprenyl-3-methyl-6-methoxy-1,4-benzoquinone + S-Adenosyl-L-homocysteine (R08774). Catalysed by demethylmenaquinone methyltransferase / 2-methoxy-6-polyprenyl-1,4-benzoquinol methylase: ubiE.
* 2-Polyprenyl-3-methyl-6-methoxy-1,4-benzoquinone <=> 2-Polyprenyl-3-methyl-5-hydroxy-6-methoxy-1,4-benzoquinone. 2-Polyprenyl-3-methyl-6-methoxy-1,4-benzoquinone + Reduced acceptor + Oxygen <=> 2-Polyprenyl-3-methyl-5-hydroxy-6-methoxy-1,4-benzoquinone + Acceptor + H2O (R08775, EC 1.14.13.-). Catalysed by 3-demethoxyubiquinol 3-hydroxylase: coq7.
* D-Fructose 1,6-bisphosphate <=> Glycerone phosphate + D-Glyceraldehyde 3-phosphate (R01068, EC 4.1.2.13). Catalysed by fructose-bisphosphate aldolase, class II: fba (KSS96_26645).
* D-Glyceraldehyde 3-phosphate <=> Glycerone phosphate (R01015, EC 5.3.1.1). Catalysed by triosephosphate isomerase (TIM): tpiA (KSS96_24380).
* D-Glyceraldehyde 3-phosphate <=> 3-Phospho-D-glyceroyl phosphate. D-Glyceraldehyde 3-phosphate + Orthophosphate + NAD+ <=> 3-Phospho-D-glyceroyl phosphate + NADH + H+ (R01061, EC 1.2.1.12). Catalysed by glyceraldehyde 3-phosphate dehydrogenase (phosphorylating): KSS96_08460, gap (KSS96_23080).
* D-Glyceraldehyde 3-phosphate + D-Fructose 6-phosphate <=> D-Erythrose 4-phosphate + D-Xylulose 5-phosphate. D-Fructose 6-phosphate + D-Glyceraldehyde 3-phosphate <=> D-Erythrose 4-phosphate + D-Xylulose 5-phosphate (R01067, EC 2.2.1.1). Catalysed by transketolase: tkt (KSS96_13165), KSS96_17275, KSS96_17280, tkt (KSS96_26670).
* D-Glyceraldehyde 3-phosphate + Sedoheptulose 7-phosphate <=> D-Xylulose 5-phosphate + D-Ribose 5-phosphate. Sedoheptulose 7-phosphate + D-Glyceraldehyde 3-phosphate <=> D-Ribose 5-phosphate + D-Xylulose 5-phosphate (R01641, EC 2.2.1.1). Catalysed by transketolase: tkt, KSS96_17275, KSS96_17280.
* D-Ribose 5-phosphate <=> 5-Phospho-alpha-D-ribose 1-diphosphate. ATP + D-Ribose 5-phosphate <=> AMP + 5-Phospho-alpha-D-ribose 1-diphosphate (R01049, EC 2.7.6.1). Catalysed by ribose-phosphate pyrophosphokinase: KSS96_04460.
* D-Ribose 5-phosphate <=> D-Ribulose 5-phosphate (R01056, EC 5.3.1.6). Catalysed by ribose 5-phosphate isomerase A: rpiA (KSS96_27235); ribose 5-phosphate isomerase B: rpiB (KSS96_13235).
* D-Glyceraldehyde 3-phosphate + Sedoheptulose 7-phosphate <=> D-Erythrose 4-phosphate + D-Fructose 6-phosphate. Sedoheptulose 7-phosphate + D-Glyceraldehyde 3-phosphate <=> D-Erythrose 4-phosphate + D-Fructose 6-phosphate (R08575, EC 2.2.1.2). Catalysed by transaldolase: tal (KSS96_08555), KSS96_10175, tal (KSS96_17315).
* D-Fructose 6-phosphate <=> D-Fructose 1,6-bisphosphate. D-Fructose 1,6-bisphosphate + H2O <=> D-Fructose 6-phosphate + Orthophosphate (R00762, EC 3.1.3.11). Catalysed by fructose-1,6-bisphosphatase I: KSS96_02695.
* L-2-Aminoadipate <=> 2-Oxoadipate. L-2-Aminoadipate + 2-Oxoglutarate <=> 2-Oxoadipate + L-Glutamate (R01939, EC 2.6.1.39). Catalysed by 2-aminoadipate transaminase: KSS96_20105.
* 2-Oxoadipate <=> Glutaryl-CoA. 2-Oxoadipate + CoA + NAD+ <=> Glutaryl-CoA + CO2 + NADH + H+ (R01933, EC 1.2.1.-). Catalysed by dihydrolipoyl dehydrogenase: lpdA; 2-oxoglutarate dehydrogenase E2 component (dihydrolipoamide succinyltransferase): odhB.
* Glutaryl-CoA <=> Crotonoyl-CoA. Glutaryl-CoA + Electron-transferring flavoprotein <=> Crotonoyl-CoA + Reduced electron-transferring flavoprotein + CO2 (R02488, EC 1.3.8.6). Catalysed by glutaryl-CoA dehydrogenase: KSS96_01430.
* Indole <=> L-Tryptophan. L-Serine + Indole <=> L-Tryptophan + H2O (R00674, EC 4.2.1.20). Catalysed by tryptophan synthase alpha chain: trpA; tryptophan synthase beta chain: trpB.
* Urea <=> Urea-1-carboxylate. ATP + Urea + HCO3- <=> ADP + Orthophosphate + Urea-1-carboxylate (R00774, EC 6.3.4.6). Catalysed by urea/guanidine carboxylase: KSS96_22240.
* L-Arginine <=> L-Citrulline. L-Arginine + H2O <=> L-Citrulline + Ammonia (R00552, EC 3.5.3.6). Catalysed by arginine deiminase: arcA (KSS96_22645).
* L-Arginine <=> Agmatine. L-Arginine <=> Agmatine + CO2 (R00566, EC 4.1.1.19). Catalysed by arginine decarboxylase: KSS96_16420; arginine decarboxylase: speA (KSS96_04015).
* Agmatine <=> N-Carbamoylputrescine. Agmatine + H2O <=> N-Carbamoylputrescine + Ammonia (R01416, EC 3.5.3.12). Catalysed by agmatine deiminase: aguA (KSS96_02190).
* Prephenate <=> 3-(4-Hydroxyphenyl)pyruvate. Prephenate + NAD+ <=> 3-(4-Hydroxyphenyl)pyruvate + CO2 + NADH + H+ (R01728, EC 1.3.1.12). Catalysed by cyclohexadieny/prephenate dehydrogenase / 3-phosphoshikimate 1-carboxyvinyltransferase: KSS96_08745.
* Isocitrate <=> Oxalosuccinate. Isocitrate + NADP+ <=> Oxalosuccinate + NADPH + H+ (R01899, EC 1.1.1.42). Catalysed by isocitrate dehydrogenase: icd (KSS96_17750), KSS96_17755.
* Oxalosuccinate <=> 2-Oxoglutarate. Oxalosuccinate <=> 2-Oxoglutarate + CO2 (R00268, EC 1.1.1.42). Catalysed by isocitrate dehydrogenase: icd, KSS96_17755.
* (S)-Malate <=> Oxaloacetate. (S)-Malate + Quinone <=> Oxaloacetate + Hydroquinone (R00361, EC 1.1.5.4). Catalysed by malate dehydrogenase (quinone): mqo (KSS96_05330), mqo (KSS96_08590).
* (S)-Malate <=> Fumarate. (S)-Malate <=> Fumarate + H2O (R01082, EC 4.2.1.2). Catalysed by fumarate hydratase, class I: KSS96_23015; fumarate hydratase, class II: KSS96_05180, KSS96_19880.
* D-Glucose 1-phosphate <=> alpha-D-Glucose 6-phosphate (R00959, EC 5.4.2.2). Catalysed by phosphoglucomutase: pgm (KSS96_14775); phosphomannomutase / phosphoglucomutase: KSS96_00125.
* alpha-D-Glucose 6-phosphate <=> beta-D-Glucose 6-phosphate (R02739, EC 5.1.3.15, 5.3.1.9). Catalysed by glucose-6-phosphate 1-epimerase: KSS96_00460; glucose-6-phosphate isomerase: pgi (KSS96_24300).
* beta-D-Glucose 6-phosphate <=> D-Glucono-1,5-lactone 6-phosphate. beta-D-Glucose 6-phosphate + NADP+ <=> D-Glucono-1,5-lactone 6-phosphate + NADPH + H+ (R02736, EC 1.1.1.363, 1.1.1.49). Catalysed by glucose-6-phosphate 1-dehydrogenase: zwf (KSS96_16220), zwf (KSS96_22420).
* D-Glucono-1,5-lactone 6-phosphate <=> 6-Phospho-D-gluconate. D-Glucono-1,5-lactone 6-phosphate + H2O <=> 6-Phospho-D-gluconate (R02035, EC 3.1.1.31). Catalysed by 6-phosphogluconolactonase: pgl (KSS96_22415); 6-phosphogluconolactonase: KSS96_13540, KSS96_19570.
* 6-Phospho-D-gluconate <=> D-Ribulose 5-phosphate. 6-Phospho-D-gluconate + NADP+ <=> D-Ribulose 5-phosphate + CO2 + NADPH + H+ (R01528, EC 1.1.1.44). Catalysed by 6-phosphogluconate dehydrogenase: gnd (KSS96_16225).
* 6-Phospho-D-gluconate <=> D-Ribulose 5-phosphate. 6-Phospho-D-gluconate + NAD+ <=> D-Ribulose 5-phosphate + CO2 + NADH + H+ (R10221, EC 1.1.1.343). Catalysed by 6-phosphogluconate dehydrogenase: gnd.
* beta-D-Glucose 6-phosphate <=> D-Glucono-1,5-lactone 6-phosphate. beta-D-Glucose 6-phosphate + NAD+ <=> D-Glucono-1,5-lactone 6-phosphate + NADH + H+ (R10907, EC 1.1.1.363). Catalysed by glucose-6-phosphate 1-dehydrogenase: zwf.
* alpha-D-Glucose 6-phosphate <=> beta-D-Fructose 6-phosphate (R02740, EC 5.3.1.9). Catalysed by glucose-6-phosphate isomerase: pgi.
* alpha-D-Glucose 6-phosphate <=> D-Fructose 6-phosphate (R13199, EC 5.3.1.9). Catalysed by glucose-6-phosphate isomerase: pgi.
* D-Glucose 1-phosphate <=> D-Glucose 6-phosphate (R08639, EC 5.4.2.2). Catalysed by phosphoglucomutase: pgm; phosphomannomutase / phosphoglucomutase: KSS96_00125.
* D-Glucose 6-phosphate <=> D-Glucose. ATP + D-Glucose <=> ADP + D-Glucose 6-phosphate (R00299, EC 2.7.1.2). Catalysed by glucokinase: KSS96_23070.
* D-Gluconic acid <=> 6-Phospho-D-gluconate. ATP + D-Gluconic acid <=> ADP + 6-Phospho-D-gluconate (R01737, EC 2.7.1.12). Catalysed by gluconokinase: KSS96_22315.
* D-Glucose <=> D-Glucono-1,5-lactone. D-Glucose + Ubiquinone <=> D-Glucono-1,5-lactone + Ubiquinol (R06620, EC 1.1.5.2). Catalysed by quinoprotein glucose dehydrogenase: KSS96_06115.
* D-Glucose 6-phosphate <=> D-Fructose 6-phosphate (R00771, EC 5.3.1.9). Catalysed by glucose-6-phosphate isomerase: pgi.
* 1D-myo-Inositol 3-phosphate <=> myo-Inositol. 1D-myo-Inositol 3-phosphate + H2O <=> myo-Inositol + Orthophosphate (R01187, EC 3.1.3.25). Catalysed by myo-inositol-1(or 4)-monophosphatase: KSS96_23570.
* myo-Inositol <=> 2,4,6/3,5-Pentahydroxycyclohexanone. myo-Inositol + NAD+ <=> 2,4,6/3,5-Pentahydroxycyclohexanone + NADH + H+ (R01183, EC 1.1.1.18). Catalysed by myo-inositol 2-dehydrogenase / D-chiro-inositol 1-dehydrogenase: KSS96_12455, KSS96_13040.
* Starch <=> D-Glucose 1-phosphate. Starch + Orthophosphate <=> Amylose + D-Glucose 1-phosphate (R02111, EC 2.4.1.1). Catalysed by glycogen phosphorylase: KSS96_02680; 4-alpha-glucanotransferase: malQ (KSS96_15740).
* Starch <=> Maltose + Dextrin. Starch <=> Dextrin + Maltose (R02112, EC 3.2.1.1). Catalysed by maltose alpha-D-glucosyltransferase / alpha-amylase: treS (KSS96_15900).
* Maltodextrin <=> Maltose. Maltodextrin + H2O <=> Maltose (R11262, EC 3.2.1.1). Catalysed by maltose alpha-D-glucosyltransferase / alpha-amylase: treS.
* L-Homoserine <=> O-Succinyl-L-homoserine. Succinyl-CoA + L-Homoserine <=> CoA + O-Succinyl-L-homoserine (R01777, EC 2.3.1.46). Catalysed by homoserine O-acetyltransferase/O-succinyltransferase: KSS96_26970.
* O-Succinyl-L-homoserine <=> Succinate + L-Cystathionine. O-Succinyl-L-homoserine + L-Cysteine <=> L-Cystathionine + Succinate (R03260, EC 2.5.1.48). Catalysed by cystathionine gamma-synthase: KSS96_12125.
* Succinate <=> Succinyl-CoA. ATP + Succinate + CoA <=> ADP + Orthophosphate + Succinyl-CoA (R00405, EC 6.2.1.5). Catalysed by succinyl-CoA synthetase alpha subunit: sucD (KSS96_09470); succinyl-CoA synthetase beta subunit: sucC (KSS96_09465).
* Succinate <=> Fumarate. Quinone + Succinate <=> Hydroquinone + Fumarate (R02164, EC 1.3.5.1). Catalysed by succinate dehydrogenase flavoprotein subunit: sdhA (KSS96_09440); succinate dehydrogenase iron-sulfur subunit: KSS96_09445; succinate dehydrogenase cytochrome b subunit: sdhC (KSS96_09430); succinate dehydrogenase membrane anchor subunit: sdhD (KSS96_09435).
* Succinate <=> Succinyl-CoA. Succinyl-CoA + Acetate <=> Acetyl-CoA + Succinate (R10343, EC 2.8.3.18). Catalysed by succinyl-CoA:acetate CoA-transferase: KSS96_01405.
* L-Threonine <=> Glycine. L-Threonine <=> Glycine + Acetaldehyde (R00751, EC 4.1.2.48). Catalysed by threonine aldolase: ltaE (KSS96_22010), KSS96_26435.
* L-Threonine <=> 2-Oxobutanoate. L-Threonine <=> 2-Oxobutanoate + Ammonia (R00996, EC 4.3.1.19). Catalysed by threonine dehydratase: ilvA.
* beta-Citronellol <=> (R)-(+)-Citronellal. beta-Citronellol + NAD+ <=> (R)-(+)-Citronellal + NADH + H+ (R10125, EC 1.1.1.-). Catalysed by citronellol/citronellal dehydrogenase: KSS96_20295.
* Penicillin <=> 6-Aminopenicillanate. Penicillin + H2O <=> Carboxylate + 6-Aminopenicillanate (R02170, EC 3.5.1.11). Catalysed by penicillin G amidase: KSS96_27300.
* Fe-coproporphyrin III <=> Coproporphyrin III. Fe-coproporphyrin III + 2 H+ <=> Coproporphyrin III + Fe2+ (R11329, EC 4.99.1.9). Catalysed by protoporphyrin/coproporphyrin ferrochelatase: hemH.
* Aminofructose 6-phosphate <=> Iminoerythrose 4-phosphate. Aminofructose 6-phosphate + D-Ribose 5-phosphate <=> Iminoerythrose 4-phosphate + Sedoheptulose 7-phosphate (R06590, EC 2.2.1.1). Catalysed by transketolase: tkt, KSS96_17275, KSS96_17280.
* AMP <=> ADP. ATP + AMP <=> 2 ADP (R00127, EC 2.7.4.3). Catalysed by adenylate kinase: adk (KSS96_07010).
* IMP <=> 1-(5'-Phosphoribosyl)-5-formamido-4-imidazolecarboxamide. IMP + H2O <=> 1-(5'-Phosphoribosyl)-5-formamido-4-imidazolecarboxamide (R01127, EC 3.5.4.10). Catalysed by phosphoribosylaminoimidazolecarboxamide formyltransferase / IMP cyclohydrolase: purH (KSS96_03950).
* IMP <=> Xanthosine 5'-phosphate. IMP + NAD+ + H2O <=> Xanthosine 5'-phosphate + NADH + H+ (R01130, EC 1.1.1.205). Catalysed by IMP dehydrogenase: guaB (KSS96_23430).
* Xanthosine 5'-phosphate <=> Xanthine. Xanthosine 5'-phosphate + Diphosphate <=> Xanthine + 5-Phospho-alpha-D-ribose 1-diphosphate (R02142, EC 2.4.2.22, 2.4.2.8). Catalysed by hypoxanthine phosphoribosyltransferase: KSS96_05310; xanthine phosphoribosyltransferase: KSS96_00010.
* Xanthosine 5'-phosphate <=> Xanthosine. Xanthosine 5'-phosphate + H2O <=> Xanthosine + Orthophosphate (R02719, EC 3.1.3.5). Catalysed by 5'-nucleotidase: KSS96_09025; 5'/3'-nucleotidase: surE (KSS96_07300).
* Xanthosine <=> Xanthine. Xanthosine + Orthophosphate <=> Xanthine + alpha-D-Ribose 1-phosphate (R02297, EC 2.4.2.1). Catalysed by purine/pyrimidine-nucleoside phosphorylase: KSS96_20325.
* L-Asparagine <=> L-Aspartate. L-Asparagine + H2O <=> L-Aspartate + Ammonia (R00485, EC 3.5.1.1, 3.5.1.38). Catalysed by L-asparaginase: KSS96_00500; glutamin-(asparagin-)ase: KSS96_19140.
* Sulfate <=> Adenylyl sulfate. ATP + Sulfate <=> Diphosphate + Adenylyl sulfate (R00529, EC 2.7.7.4). Catalysed by bifunctional enzyme CysN/CysC: cysN (KSS96_04605), cysN (KSS96_11490); sulfate adenylyltransferase subunit 2: cysD (KSS96_04600), cysD (KSS96_11500).
* L-Asparagine <=> L-Aspartate. ATP + L-Aspartate + L-Glutamine + H2O <=> AMP + Diphosphate + L-Asparagine + L-Glutamate (R00578, EC 6.3.5.4). Catalysed by asparagine synthase (glutamine-hydrolysing): KSS96_19955.
* N-Acetylornithine <=> L-Ornithine. N-Acetylornithine + H2O <=> Acetate + L-Ornithine (R00669, EC 3.5.1.16). Catalysed by acetylornithine deacetylase: argE (KSS96_27400).
* Ethanol <=> Acetaldehyde. Ethanol + NADP+ <=> Acetaldehyde + NADPH + H+ (R00746, EC 1.1.1.2). Catalysed by alcohol dehydrogenase (NADP+): KSS96_21645.
* Ethanol <=> Acetaldehyde. Ethanol + NAD+ <=> Acetaldehyde + NADH + H+ (R00754, EC 1.1.1.1). Catalysed by S-(hydroxymethyl)glutathione dehydrogenase / alcohol dehydrogenase: KSS96_07280; alcohol dehydrogenase: yiaY (KSS96_07830).
* 5-Phosphoribosylamine <=> 5-Phospho-alpha-D-ribose 1-diphosphate. 5-Phosphoribosylamine + Diphosphate + L-Glutamate <=> L-Glutamine + 5-Phospho-alpha-D-ribose 1-diphosphate + H2O (R01072, EC 2.4.2.14). Catalysed by amidophosphoribosyltransferase: purF (KSS96_19250).
* L-Leucine <=> 4-Methyl-2-oxopentanoate. L-Leucine + H2O + NAD+ <=> 4-Methyl-2-oxopentanoate + Ammonia + NADH + H+ (R01088, EC 1.4.1.9). Catalysed by leucine dehydrogenase: KSS96_05835.
* L-Leucine <=> 4-Methyl-2-oxopentanoate. L-Leucine + 2-Oxoglutarate <=> 4-Methyl-2-oxopentanoate + L-Glutamate (R01090, EC 2.6.1.42). Catalysed by branched-chain amino acid aminotransferase: KSS96_18610.
* Butanoyl-CoA <=> Crotonoyl-CoA. Butanoyl-CoA + NAD+ <=> Crotonoyl-CoA + NADH + H+ (R01171, EC 1.3.1.44). Catalysed by enoyl-[acyl-carrier protein] reductase / trans-2-enoyl-CoA reductase (NAD+): KSS96_08620.
* Butanoyl-CoA <=> Crotonoyl-CoA. Butanoyl-CoA + FAD <=> FADH2 + Crotonoyl-CoA (R01175, EC 1.3.8.1, 1.3.8.7). Catalysed by butyryl-CoA dehydrogenase: KSS96_15190; acyl-CoA dehydrogenase: KSS96_18110.
* alpha-D-Glucose <=> beta-D-Glucose (R01602, EC 5.1.3.3). Catalysed by aldose 1-epimerase: KSS96_12430, KSS96_18435.
* beta-D-Glucose <=> beta-D-Glucose 6-phosphate. ATP + beta-D-Glucose <=> ADP + beta-D-Glucose 6-phosphate (R01600, EC 2.7.1.2). Catalysed by glucokinase: KSS96_23070.
* Apo-[acyl-carrier protein] <=> Acyl-carrier protein. CoA + Apo-[acyl-carrier protein] <=> Adenosine 3',5'-bisphosphate + Acyl-carrier protein (R01625, EC 2.7.8.7). Catalysed by enterobactin synthetase component D / holo-[acyl-carrier protein] synthase: KSS96_21860.
* alpha-D-Glucose <=> alpha-D-Glucose 6-phosphate. ATP + alpha-D-Glucose <=> ADP + alpha-D-Glucose 6-phosphate (R01786, EC 2.7.1.2). Catalysed by glucokinase: KSS96_23070.
* (S)-3-Hydroxybutanoyl-CoA <=> Acetoacetyl-CoA. (S)-3-Hydroxybutanoyl-CoA + NAD+ <=> Acetoacetyl-CoA + NADH + H+ (R01975, EC 1.1.1.35). Catalysed by 3-hydroxyacyl-CoA dehydrogenase / enoyl-CoA hydratase / 3-hydroxybutyryl-CoA epimerase: KSS96_21540; 3-hydroxyacyl-CoA dehydrogenase / enoyl-CoA hydratase / 3-hydroxybutyryl-CoA epimerase / enoyl-CoA isomerase: fadB (KSS96_08395).
* N-Acetylornithine <=> N-Acetyl-L-glutamate 5-semialdehyde. N-Acetylornithine + 2-Oxoglutarate <=> N-Acetyl-L-glutamate 5-semialdehyde + L-Glutamate (R02283, EC 2.6.1.11). Catalysed by acetylornithine/N-succinyldiaminopimelate aminotransferase: KSS96_08635, KSS96_26220.
* Prunasin <=> Mandelonitrile. Prunasin + H2O <=> Mandelonitrile + D-Glucose (R02558, EC 3.2.1.21). Catalysed by beta-glucosidase: bglX, KSS96_18970.
* (R,R)-Butane-2,3-diol <=> (R)-Acetoin. (R,R)-Butane-2,3-diol + NAD+ <=> (R)-Acetoin + NADH + H+ (R02946, EC 1.1.1.4). Catalysed by (R,R)-butanediol dehydrogenase / meso-butanediol dehydrogenase / diacetyl reductase: KSS96_01735.
* Prunasin <=> Amygdalin. Prunasin + D-Glucose <=> Amygdalin + H2O (R02985, EC 3.2.1.21). Catalysed by beta-glucosidase: bglX, KSS96_18970.
* (S)-3-Hydroxybutanoyl-CoA <=> Crotonoyl-CoA. (S)-3-Hydroxybutanoyl-CoA <=> Crotonoyl-CoA + H2O (R03026, EC 4.2.1.17). Catalysed by enoyl-CoA hydratase: KSS96_11070, KSS96_15185; 3-hydroxyacyl-CoA dehydrogenase / enoyl-CoA hydratase / 3-hydroxybutyryl-CoA epimerase: KSS96_21540; 3-hydroxyacyl-CoA dehydrogenase / enoyl-CoA hydratase / 3-hydroxybutyryl-CoA epimerase / enoyl-CoA isomerase: fadB.
* (S)-2-Methylbutanoyl-CoA <=> 2-Methylbut-2-enoyl-CoA. (S)-2-Methylbutanoyl-CoA + Acceptor <=> 2-Methylbut-2-enoyl-CoA + Reduced acceptor (R03172, EC 1.3.8.1, 1.3.8.7). Catalysed by butyryl-CoA dehydrogenase: KSS96_15190; acyl-CoA dehydrogenase: KSS96_18110.
* Links (S)-2-Methylbutanoyl-CoA and CoA. (S)-2-Methylbutanoyl-CoA + Enzyme N6-(dihydrolipoyl)lysine <=> CoA + [Dihydrolipoyllysine-residue (2-methylpropanoyl)transferase] S-(2-methylbutanoyl)dihydrolipoyllysine (R03174, EC 2.3.1.168). Catalysed by 2-oxoisovalerate dehydrogenase E2 component (dihydrolipoyl transacylase): KSS96_18600.
* (S,S)-Butane-2,3-diol <=> (S)-Acetoin. (S,S)-Butane-2,3-diol + NAD+ <=> (S)-Acetoin + NADH + H+ (R03707, EC 1.1.1.76). Catalysed by meso-butanediol dehydrogenase / (S,S)-butanediol dehydrogenase / diacetyl reductase: KSS96_11910.
* 5-Phosphoribosylamine <=> 5'-Phosphoribosylglycinamide. ATP + 5-Phosphoribosylamine + Glycine <=> ADP + Orthophosphate + 5'-Phosphoribosylglycinamide (R04144, EC 6.3.4.13). Catalysed by phosphoribosylamine---glycine ligase: purD (KSS96_03945).
* 5'-Phosphoribosylglycinamide <=> 5'-Phosphoribosyl-N-formylglycinamide. 10-Formyltetrahydrofolate + 5'-Phosphoribosylglycinamide <=> Tetrahydrofolate + 5'-Phosphoribosyl-N-formylglycinamide (R04325, EC 2.1.2.2). Catalysed by phosphoribosylglycinamide formyltransferase 1: purN (KSS96_20800).
* 5'-Phosphoribosyl-N-formylglycinamide <=> 2-(Formamido)-N1-(5'-phosphoribosyl)acetamidine. ATP + 5'-Phosphoribosyl-N-formylglycinamide + L-Glutamine + H2O <=> ADP + Orthophosphate + 2-(Formamido)-N1-(5'-phosphoribosyl)acetamidine + L-Glutamate (R04463, EC 6.3.5.3). Catalysed by phosphoribosylformylglycinamidine synthase: purL (KSS96_23385).
* 2-(Formamido)-N1-(5'-phosphoribosyl)acetamidine <=> Aminoimidazole ribotide. ATP + 2-(Formamido)-N1-(5'-phosphoribosyl)acetamidine <=> ADP + Orthophosphate + Aminoimidazole ribotide (R04208, EC 6.3.3.1). Catalysed by phosphoribosylformylglycinamidine cyclo-ligase: purM (KSS96_20795).
* Aminoimidazole ribotide <=> 5-Carboxyamino-1-(5-phospho-D-ribosyl)imidazole. ATP + Aminoimidazole ribotide + HCO3- <=> ADP + Orthophosphate + 5-Carboxyamino-1-(5-phospho-D-ribosyl)imidazole (R07404, EC 6.3.4.18). Catalysed by 5-(carboxyamino)imidazole ribonucleotide synthase: KSS96_00475.
* 5-Carboxyamino-1-(5-phospho-D-ribosyl)imidazole <=> 1-(5-Phospho-D-ribosyl)-5-amino-4-imidazolecarboxylate (R07405, EC 5.4.99.18). Catalysed by 5-(carboxyamino)imidazole ribonucleotide mutase: purE (KSS96_00480).
* 1-(5-Phospho-D-ribosyl)-5-amino-4-imidazolecarboxylate <=> 1-(5'-Phosphoribosyl)-5-amino-4-(N-succinocarboxamide)-imidazole. ATP + 1-(5-Phospho-D-ribosyl)-5-amino-4-imidazolecarboxylate + L-Aspartate <=> ADP + Orthophosphate + 1-(5'-Phosphoribosyl)-5-amino-4-(N-succinocarboxamide)-imidazole (R04591, EC 6.3.2.6). Catalysed by phosphoribosylaminoimidazole-succinocarboxamide synthase: KSS96_08085.
* 1-(5'-Phosphoribosyl)-5-amino-4-(N-succinocarboxamide)-imidazole <=> 1-(5'-Phosphoribosyl)-5-amino-4-imidazolecarboxamide. 1-(5'-Phosphoribosyl)-5-amino-4-(N-succinocarboxamide)-imidazole <=> Fumarate + 1-(5'-Phosphoribosyl)-5-amino-4-imidazolecarboxamide (R04559, EC 4.3.2.2). Catalysed by adenylosuccinate lyase: purB (KSS96_17780).
* 1-(5'-Phosphoribosyl)-5-amino-4-imidazolecarboxamide <=> 1-(5'-Phosphoribosyl)-5-formamido-4-imidazolecarboxamide. 10-Formyltetrahydrofolate + 1-(5'-Phosphoribosyl)-5-amino-4-imidazolecarboxamide <=> Tetrahydrofolate + 1-(5'-Phosphoribosyl)-5-formamido-4-imidazolecarboxamide (R04560, EC 2.1.2.3). Catalysed by phosphoribosylaminoimidazolecarboxamide formyltransferase / IMP cyclohydrolase: purH.
* 5'-Phosphoribosylglycinamide <=> 5'-Phosphoribosyl-N-formylglycinamide. Formate + ATP + 5'-Phosphoribosylglycinamide <=> ADP + Orthophosphate + 5'-Phosphoribosyl-N-formylglycinamide (R06974, EC 6.3.1.21). Catalysed by phosphoribosylglycinamide formyltransferase 2: purT (KSS96_23320).
* (2S,3S)-3-Hydroxy-2-methylbutanoyl-CoA <=> 2-Methylacetoacetyl-CoA. (2S,3S)-3-Hydroxy-2-methylbutanoyl-CoA + NAD+ <=> 2-Methylacetoacetyl-CoA + NADH + H+ (R04203, EC 1.1.1.35). Catalysed by 3-hydroxyacyl-CoA dehydrogenase / enoyl-CoA hydratase / 3-hydroxybutyryl-CoA epimerase: KSS96_21540; 3-hydroxyacyl-CoA dehydrogenase / enoyl-CoA hydratase / 3-hydroxybutyryl-CoA epimerase / enoyl-CoA isomerase: fadB.
* (2S,3S)-3-Hydroxy-2-methylbutanoyl-CoA <=> 2-Methylbut-2-enoyl-CoA. (2S,3S)-3-Hydroxy-2-methylbutanoyl-CoA <=> 2-Methylbut-2-enoyl-CoA + H2O (R04204, EC 4.2.1.17). Catalysed by enoyl-CoA hydratase: KSS96_11070, KSS96_15185; 3-hydroxyacyl-CoA dehydrogenase / enoyl-CoA hydratase / 3-hydroxybutyryl-CoA epimerase: KSS96_21540; 3-hydroxyacyl-CoA dehydrogenase / enoyl-CoA hydratase / 3-hydroxybutyryl-CoA epimerase / enoyl-CoA isomerase: fadB.
* Homoisocitrate <=> (Z)-But-1-ene-1,2,4-tricarboxylate. Homoisocitrate <=> (Z)-But-1-ene-1,2,4-tricarboxylate + H2O (R04371, EC 4.2.1.114). Catalysed by methanogen homoaconitase small subunit: KSS96_22110.
* 2-Octaprenyl-6-methoxy-1,4-benzoquinone <=> 2-Octaprenyl-3-methyl-6-methoxy-1,4-benzoquinone. 2-Octaprenyl-6-methoxy-1,4-benzoquinone + S-Adenosyl-L-methionine <=> 2-Octaprenyl-3-methyl-6-methoxy-1,4-benzoquinone + S-Adenosyl-L-homocysteine (R04990). Catalysed by demethylmenaquinone methyltransferase / 2-methoxy-6-polyprenyl-1,4-benzoquinol methylase: ubiE.
* Ethanol <=> Acetaldehyde. Ethanol + 2 Ferricytochrome c <=> 2 Ferrocytochrome c + Acetaldehyde + 2 H+ (R05198, EC 1.1.2.8). Catalysed by alcohol dehydrogenase (cytochrome c): KSS96_18475, exaA (KSS96_18500).
* 2-Octaprenyl-3-methyl-5-hydroxy-6-methoxy-1,4-benzoquinone <=> Ubiquinone-8. 2-Octaprenyl-3-methyl-5-hydroxy-6-methoxy-1,4-benzoquinone + S-Adenosyl-L-methionine <=> Ubiquinone-8 + S-Adenosyl-L-homocysteine (R05614, EC 2.1.1.64). Catalysed by 2-polyprenyl-6-hydroxyphenyl methylase / 3-demethylubiquinone-9 3-methyltransferase: KSS96_08710.
* Ethanol <=> Acetaldehyde. Ethanol + Ubiquinone <=> Acetaldehyde + Ubiquinol (R09479, EC 1.1.5.5). Catalysed by alcohol dehydrogenase (quinone), cytochrome c subunit: KSS96_01135, KSS96_12200.
* meso-2,3-Butanediol <=> (S)-Acetoin. meso-2,3-Butanediol + NAD+ <=> (S)-Acetoin + NADH + H+ (R10504, EC 1.1.1.-). Catalysed by (R,R)-butanediol dehydrogenase / meso-butanediol dehydrogenase / diacetyl reductase: KSS96_01735.
* meso-2,3-Butanediol <=> (R)-Acetoin. meso-2,3-Butanediol + NAD+ <=> (R)-Acetoin + NADH + H+ (R10505, EC 1.1.1.-). Catalysed by meso-butanediol dehydrogenase / (S,S)-butanediol dehydrogenase / diacetyl reductase: KSS96_11910.
* Tabtoxinine-beta-lactam <=> N1-Acetyl-tabtoxinine-beta-lactam. Acetyl-CoA + Tabtoxinine-beta-lactam <=> CoA + N1-Acetyl-tabtoxinine-beta-lactam (R10893, EC 2.3.1.-). Catalysed by acetyltransferase: KSS96_03820.
* Dihydro-heme d1 <=> Heme d1. Dihydro-heme d1 + Acceptor <=> Heme d1 + Reduced acceptor (R12698). Catalysed by dihydro-heme d1 dehydrogenase: KSS96_17070.
* UDP-glucose <=> D-Glucose 1-phosphate. UTP + D-Glucose 1-phosphate <=> Diphosphate + UDP-glucose (R00289, EC 2.7.7.9). Catalysed by UTP--glucose-1-phosphate uridylyltransferase: galU (KSS96_15390).
* D-Fructose <=> D-Fructose 6-phosphate. ATP + D-Fructose <=> ADP + D-Fructose 6-phosphate (R00760, EC 2.7.1.4). Catalysed by fructokinase: KSS96_16010.
* (S)-3-Methyl-2-oxopentanoic acid + Enzyme N6-(lipoyl)lysine <=> [Dihydrolipoyllysine-residue (2-methylpropanoyl)transferase] S-(2-methylbutanoyl)dihydrolipoyllysine + CO2 (R04225, EC 1.2.4.4). Catalysed by 2-oxoisovalerate dehydrogenase E1 component subunit alpha: KSS96_18590; 2-oxoisovalerate dehydrogenase E1 component subunit beta: KSS96_18595.
* Enzyme N6-(dihydrolipoyl)lysine + NAD+ <=> Enzyme N6-(lipoyl)lysine + NADH + H+ (R07618, EC 1.8.1.4). Catalysed by dihydrolipoyl dehydrogenase: lpdA.

## Other genes on the map
* glpE (KSS96_26100): thiosulfate sulfurtransferase GlpE [K02439; EC 2.8.1.1]
* plsX (KSS96_21785): phosphate acyltransferase PlsX [K03621; EC 2.3.1.274]
* KSS96_18665: SidA/IucD/PvdA family monooxygenase [K10531; EC 1.14.13.195, 1.14.13.196]
* KSS96_10570: nitrilase family protein [K12251; EC 3.5.1.53]
* KSS96_16515: SCP2 sterol-binding domain-containing protein [K24843]

This pathway is Biosynthesis of secondary metabolites - Pseudomonas asgharzadehiana.
KEGG pathway pasg01110

## Modules complete in this genome
* Valine/isoleucine biosynthesis, pyruvate => valine / 2-oxobutanoate => isoleucine (M00019)
* Cysteine biosynthesis, serine => cysteine (M00021)
* Shikimate pathway, phosphoenolpyruvate + erythrose-4P => chorismate (M00022)
* Tryptophan biosynthesis, chorismate => tryptophan (M00023)
* Phenylalanine biosynthesis, chorismate => phenylpyruvate => phenylalanine (M00024)
* Riboflavin biosynthesis, plants and bacteria, GTP => riboflavin/FMN/FAD (M00125)
* Histidine biosynthesis, PRPP => histidine (M00026)
* Tyrosine biosynthesis, chorismate => arogenate => tyrosine (M00040)
* Ubiquinone biosynthesis, prokaryotes, chorismate (+ polyprenyl-PP) => ubiquinol (M00117)
* Threonine biosynthesis, aspartate => homoserine => threonine (M00018)
* Heme biosynthesis, plants and bacteria, glutamate => heme (M00121)
* Leucine biosynthesis, 2-oxoisovalerate => 2-oxoisocaproate (M00432)
* Siroheme biosynthesis, glutamyl-tRNA => siroheme (M00846)
* dTDP-L-Rha biosynthesis, Glc-1P => dTDP-L-Rha (M00793)
* Ubiquinone biosynthesis, O2-independent, prokaryotes, chorismate (+ polyprenyl-PP) => ubiquinol (M00989)

## Related pathways
* Glycolysis / Gluconeogenesis; Citrate cycle (TCA cycle); Pentose phosphate pathway; Ascorbate and aldarate metabolism; Ubiquinone and other terpenoid-quinone biosynthesis; Arginine biosynthesis; Purine metabolism; Alanine, aspartate and glutamate metabolism; Glycine, serine and threonine metabolism; Monobactam biosynthesis; Cysteine and methionine metabolism; Valine, leucine and isoleucine degradation; Valine, leucine and isoleucine biosynthesis; Lysine biosynthesis; Carbapenem biosynthesis; Histidine metabolism; Tryptophan metabolism; Phenylalanine, tyrosine and tryptophan biosynthesis; Novobiocin biosynthesis; Phosphonate and phosphinate metabolism; Cyanoamino acid metabolism; Starch and sucrose metabolism; Streptomycin biosynthesis; Polyketide sugar unit biosynthesis; Acarbose and validamycin biosynthesis; Glycerophospholipid metabolism; alpha-Linolenic acid metabolism; Glyoxylate and dicarboxylate metabolism; Butanoate metabolism; Riboflavin metabolism; Pantothenate and CoA biosynthesis; Porphyrin metabolism; Terpenoid backbone biosynthesis; Biosynthesis of various alkaloids; Biosynthesis of various plant secondary metabolites; Biosynthesis of siderophore group nonribosomal peptides
